AGORA2 Bifidobacterium dentium JCVIHMP022: Starch and sucrose metabolism
Organism: Bifidobacterium dentium JCVIHMP022
33 reactions and 51 genes.

1. Alpha-Amylase, Extracellular (Strch1 -> Strch2) (AMY1e)
   8 H2O + starch, structure 1 (1,6-{7[1,4-Glc], 4[1,4-Glc]}) -> 8 D-glucose + starch, structure 2 (1,6-{2[1,4-Glc], [1,4-Glc]})  (extracellular space)
   MetaNetX MNXR95832

2. Oligo-1, 6-Glucosidase (Strch2 ->Strch3), Extracellular (O16G2e)
   H2O + starch, structure 2 (1,6-{2[1,4-Glc], [1,4-Glc]}) -> D-glucose + Maltose  (extracellular space)
   MetaNetX MNXR102084

3. Amylopectin hydrolysis (AMYLOPECTe)
   Amylopectin, 900 repeat units + 299 H2O -> 300 maltotriose  (extracellular space)

4. amylose hydrolysis by alpha-1,4-amylase (AMYLe), EC 3.2.1.1
   amylose (n=300 repeat units, alpha-1,4-glc) + 199 H2O -> 100 D-glucose + 100 Maltose  (extracellular space)

5. 1,4-beta-D-Glucan glucohydrolase (BDGCNGH)
   Celloheptaose + H2O <-> Cellohexaose + D-glucose  (cytosol)
   Genes: WP_003843187.1 or HMPREF9003_RS01645

6. 1,4-beta-D-Glucan glucohydrolase (14BDGGH)
   Cellohexaose + H2O <-> Cellopentaose + D-glucose  (cytosol)
   Genes: HMPREF9003_RS01645 or WP_003843187.1

7. 1,4-beta-D-Glucan glucohydrolase (14BGGH)
   Cellopentaose + H2O <-> Cellotetraose + D-glucose  (cytosol)
   Genes: WP_003843187.1 or HMPREF9003_RS01645

8. 1,4-beta-D-Glucan glucohydrolase (BDGGH)
   Cellotetraose + H2O <-> Cellotriose + D-glucose  (cytosol)
   Genes: HMPREF9003_RS01645 or WP_003843187.1

9. Cellotriose glucohydrolase (CTGH)
   Cellotriose + H2O <-> cellobiose + D-glucose  (cytosol)
   Genes: HMPREF9003_RS01645 or WP_003843187.1

10. 1,4-beta-D-Glucan glucohydrolase (BGLA), EC 3.2.1.21
   cellobiose + H2O -> 2 D-glucose  (cytosol)
   Genes: (WP_052297010.1 or HMPREF9003_RS10185 or HMPREF9003_RS00190 or HMPREF9003_RS07040 or WP_003842085.1 or HMPREF9003_RS09745 or HMPREF9003_RS05825 or HMPREF9003_RS00200 or HMPREF9003_RS00195 or HMPREF9003_RS11370 or HMPREF9003_RS09885 or WP_003843094.1 or WP_003842839.1 or HMPREF9003_RS10100 or HMPREF9003_RS07930 or WP_003842825.1 or HMPREF9003_RS05065 or WP_003842916.1 or HMPREF9003_RS06520 or WP_003842584.1 or WP_003839199.1 or HMPREF9003_RS06580 or HMPREF9003_RS01725) or (HMPREF9003_RS07905 or WP_042329995.1) or (HMPREF9003_RS01645 or WP_003843187.1)
   MetaNetX MNXR6106

11. D Glucose 1 phosphate D glucose 1 phosphate 6 phosphotransferase (G1PPT)
   2 D-Glucose 1-phosphate + H+ <-> Alpha-D-Glucose 1,6-bisphosphate + D-glucose  (cytosol)
   Genes: WP_003839450.1 or WP_003843014.1
   MetaNetX MNXR93696

12. beta-glucosidase (methyl-alpha-D-glucoside) (MADGBG), EC 3.2.1.21
   H2O + alpha-Methyl-D-glucoside <-> D-glucose + methanol  (cytosol)
   Genes: HMPREF9003_RS05065 or WP_003842916.1 or HMPREF9003_RS06520 or WP_003842584.1 or WP_003839199.1 or HMPREF9003_RS06580 or HMPREF9003_RS01725 or HMPREF9003_RS11370 or HMPREF9003_RS09885 or WP_003843094.1 or WP_003842839.1 or HMPREF9003_RS10100 or HMPREF9003_RS07930 or WP_003842825.1 or HMPREF9003_RS05825 or HMPREF9003_RS00200 or HMPREF9003_RS00195 or HMPREF9003_RS10185 or WP_052297010.1 or HMPREF9003_RS07040 or HMPREF9003_RS00190 or WP_003842085.1 or HMPREF9003_RS09745
   MetaNetX MNXR94312

13. beta-glucosidase (MBDGBG), EC 3.2.1.21
   H2O + beta-Methylglucoside <-> D-glucose + methanol  (cytosol)
   Genes: WP_003842584.1 or WP_003839199.1 or HMPREF9003_RS06580 or HMPREF9003_RS01725 or HMPREF9003_RS05065 or HMPREF9003_RS06520 or WP_003842916.1 or WP_003843094.1 or WP_003842839.1 or HMPREF9003_RS07930 or HMPREF9003_RS10100 or WP_003842825.1 or HMPREF9003_RS11370 or HMPREF9003_RS09885 or HMPREF9003_RS00195 or HMPREF9003_RS05825 or HMPREF9003_RS00200 or HMPREF9003_RS09745 or HMPREF9003_RS10185 or WP_052297010.1 or HMPREF9003_RS00190 or HMPREF9003_RS07040 or WP_003842085.1
   MetaNetX MNXR94313

14. Sucrose:sucrose 1F-beta-D-fructosyltransferase (S1FBFRCTSLT)
   2 Sucrose <-> 1F-beta-D-Fructosylsucrose + D-glucose  (cytosol)
   Genes: WP_003845120.1 or HMPREF9003_RS10515

15. Maltodextrin glucosidase (dextrin) (DEXTRINASE), EC 3.2.1.20
   Dextrin + 5 H2O -> 6 D-glucose  (cytosol)
   Genes: HMPREF9003_RS00015
   MetaNetX MNXR94314

16. beta-fructofuranosidase (FFSD), EC 3.2.1.26
   H2O + Sucrose 6-phosphate -> D-Fructose + D-Glucose 6-phosphate  (cytosol)
   Genes: HMPREF9003_RS05275 or HMPREF9003_RS06835
   MetaNetX MNXR82862

17. glycogen phosphorylase (GLCP)
   Glycogen + phosphate -> D-Glucose 1-phosphate  (cytosol)
   Genes: WP_003843001.1 or HMPREF9003_RS06075
   MetaNetX MNXR93939

18. Isomaltose 6-alpha-D-glucanohydrolase (ISOMALT), EC 3.2.1.10
   H2O + Isomaltose, Brachiose -> 2 D-glucose  (cytosol)
   Genes: HMPREF9003_RS00015
   MetaNetX MNXR93734

19. maltose-6-phosphate hydrolase (MALT6PH), EC 3.2.1.122
   H2O + Maltose 6-phosphate -> D-Glucose 6-phosphate + D-glucose  (cytosol)
   MetaNetX MNXR93691

20. trehalose-phosphatase (TRE6PP), EC 3.1.3.12
   H2O + alpha,alpha-Trehalose 6-phosphate -> phosphate + Trehalose  (cytosol)
   Genes: WP_003842990.1
   MetaNetX MNXR5121

21. maltose trehalose isomerase (MTI), EC 5.4.99.16
   Trehalose <-> Maltose  (cytosol)
   Genes: HMPREF9003_RS05130
   MetaNetX MNXR3648

22. Amylomaltase (maltotriose) (AMALT1), EC 2.4.1.25
   Maltose + maltotriose -> D-glucose + Maltotetraose  (cytosol)
   Genes: HMPREF9003_RS05125 or HMPREF9003_RS10975
   MetaNetX MNXR94163

23. Amylomaltase (maltotetraose) (AMALT2), EC 2.4.1.25
   Maltose + Maltotetraose -> D-glucose + maltopentaose  (cytosol)
   Genes: HMPREF9003_RS10975 or HMPREF9003_RS05125
   MetaNetX MNXR94164

24. Amylomaltase (maltopentaose) (AMALT3), EC 2.4.1.25
   Maltose + maltopentaose -> D-glucose + Maltohexaose  (cytosol)
   Genes: HMPREF9003_RS10975 or HMPREF9003_RS05125
   MetaNetX MNXR94165

25. Amylomaltase (maltohexaose) (AMALT4), EC 2.4.1.25
   Maltose + Maltohexaose -> D-glucose + maltoheptaose  (cytosol)
   Genes: HMPREF9003_RS05125 or HMPREF9003_RS10975
   MetaNetX MNXR94166

26. Maltodextrin glucosidase (maltoheptaose) (MLTG5), EC 3.2.1.1
   H2O + maltoheptaose -> D-glucose + Maltohexaose  (cytosol)
   Genes: HMPREF9003_RS00015
   MetaNetX MNXR94230

27. Maltodextrin glucosidase (maltohexaose) (MLTG4), EC 3.2.1.1
   H2O + Maltohexaose -> D-glucose + maltopentaose  (cytosol)
   Genes: HMPREF9003_RS00015
   MetaNetX MNXR94229

28. Maltodextrin glucosidase (maltopentaose) (MLTG3), EC 3.2.1.1
   H2O + maltopentaose -> D-glucose + Maltotetraose  (cytosol)
   Genes: HMPREF9003_RS00015
   MetaNetX MNXR93798

29. Maltodextrin glucosidase (maltotetraose) (MLTG2), EC 3.2.1.1
   H2O + Maltotetraose -> D-glucose + maltotriose  (cytosol)
   Genes: HMPREF9003_RS00015
   MetaNetX MNXR94228

30. Maltodextrin Glucosidase (Maltotriose) (MLTG1), EC 3.2.1.20
   H2O + maltotriose -> D-glucose + Maltose  (cytosol)
   Genes: HMPREF9003_RS00015
   MetaNetX MNXR101619

31. Alpha-Glucosidase (MALT), EC 3.2.1.20
   H2O + Maltose -> 2 D-glucose  (cytosol)
   Genes: HMPREF9003_RS00015 or (WP_003843126.1 or HMPREF9003_RS09335 or HMPREF9003_RS00020 or HMPREF9003_RS05120) or HMPREF9003_RS05215
   KEGG R00028; MetaNetX MNXR101350

32. maltose O-acetyltransferase (MALTATr), EC 2.3.1.79
   Acetyl-CoA + Maltose <-> Acetyl-maltose + CoA  (cytosol)
   Genes: HMPREF9003_RS03305 or HMPREF9003_RS09445 or HMPREF9003_RS07410 or WP_003844152.1
   MetaNetX MNXR3392

33. Alpha, Alpha-Trehalase (TREH), EC 3.2.1.28
   H2O + Trehalose -> 2 D-glucose  (cytosol)
   Genes: WP_003843201.1 or HMPREF9003_RS01575
   KEGG R06103; MetaNetX MNXR95163